One subsystem of SRR9206510.asm1 (Gibbons-Lab/2021_microbiome_course_data), a genome-scale metabolic model of an organism or community that the file does not name: 6 reactions and 11 genes.
The model file names no subsystems; reactions are grouped by the subsystem or pathway that their identifiers have in BiGG, VMH, KEGG or MetaCyc, so a group may be only a fragment of its pathway.

reaction | equation | compartment | EC | gene rule | PMID
Methylglyoxal synthase | Dihydroxyacetone phosphate → Methylglyoxal + Phosphate | cytosol | 4.2.3.3 | k141_116_8 (can also be spontaneous) | -
Aldose reductase (methylglyoxal) | H+ + Methylglyoxal + NADPH → Acetol cytosol + NADP+ | cytosol | 1.1.1.- | k141_13_8 or k141_188_20 or k141_195_35 or k141_195_38 or k141_47_11 or k141_87_66 or k141_93_131 | -
D-Lactaldehyde:NAD+ 1-oxidoreductase | H+ + Methylglyoxal + NADH → D-Lactaldehyde + NAD+ | cytosol | 1.1.1.78, 1.1.1.79 | k141_195_35 | -
Lacaldehyde reductase (R-propane-1,2-diol forming) | H+ + D-Lactaldehyde + NADH ⇌ (R)-Propane-1,2-diol + NAD+ | cytosol | 1.1.1.77 | k141_164_55 or k141_195_35 | -
Lactoylglutathione lyase | Reduced glutathione + Methylglyoxal → (R)-S-Lactoylglutathione | cytosol | 4.4.1.5 | k141_72_35 | -
Hydroxyacylglutathione hydrolase | H2O + (R)-S-Lactoylglutathione → Reduced glutathione + H+ + D-Lactate | cytosol | 3.1.2.6 | k141_43_82 | -

Subsystem: Methylglyoxal Metabolism